One subsystem of EMBL GEMs Prevotella oulorum JCM 14966, a genome-scale metabolic model of Prevotella oulorum JCM 14966: 67 reactions and 42 genes.
The model file names no subsystems; reactions are grouped by the subsystem or pathway that their identifiers have in BiGG, VMH, KEGG or MetaCyc, so a group may be only a fragment of its pathway.

- 4-amino-4-deoxychorismate → 4-Aminobenzoate + H+ + Pyruvate in the cytosol. 4-aminobenzoate synthase (EC 4.1.3.38), encoded by WP_025071013.1.
- 4-Aminobenzoate + 6-hydroxymethyl-dihydropterin pyrophosphate → Dihydropteroate + Diphosphate in the cytosol. Dihydropteroate synthase (EC 2.5.1.15), encoded by WP_025069770.1.
- ATP + Dihydropteroate + L-Glutamate → ADP + 7,8-Dihydrofolate + H+ + Phosphate in the cytosol. Dihydrofolate synthase (EC 6.3.2.17), encoded by WP_025070936.1.
- 7,8-Dihydrofolate + H+ + Nicotinamide adenine dinucleotide phosphate - reduced ⇌ Nicotinamide adenine dinucleotide phosphate + 5,6,7,8-Tetrahydrofolate in the cytosol. Dihydrofolate reductase (EC 1.5.1.3), no gene assigned.
- Glyceraldehyde 3-phosphate + H+ + Pyruvate → CO2 + 1-deoxy-D-xylulose 5-phosphate in the cytosol. 1-deoxy-D-xylulose 5-phosphate synthase (EC 2.2.1.7), no gene assigned.
- 1-deoxy-D-xylulose 5-phosphate + H+ + Nicotinamide adenine dinucleotide phosphate - reduced → 2-C-methyl-D-erythritol 4-phosphate + Nicotinamide adenine dinucleotide phosphate in the cytosol. 1-deoxy-D-xylulose reductoisomerase (EC 1.1.1.267), no gene assigned.
- 2-C-methyl-D-erythritol 4-phosphate + CTP + H+ → 4-(cytidine 5'-diphospho)-2-C-methyl-D-erythritol + Diphosphate in the cytosol. 2-C-methyl-D-erythritol 4-phosphate cytidylyltransferase (EC 2.7.7.60), encoded by WP_004381349.1 or WP_025070853.1.
- 4-(cytidine 5'-diphospho)-2-C-methyl-D-erythritol + ATP → 2-phospho-4-(cytidine 5'-diphospho)-2-C-methyl-D-erythritol + ADP + H+ in the cytosol. 4-(cytidine 5'-diphospho)-2-C-methyl-D-erythritol kinase (EC 2.7.1.148), encoded by WP_025070063.1.
- 2-phospho-4-(cytidine 5'-diphospho)-2-C-methyl-D-erythritol → 2-C-methyl-D-erythritol 2,4-cyclodiphosphate + CMP in the cytosol. 2-C-methyl-D-erythritol 2,4-cyclodiphosphate synthase (EC 4.6.1.12), encoded by WP_025069870.1.
- L-Aspartate + H+ → Beta-Alanine + CO2 in the cytosol. Aspartate 1-decarboxylase (EC 4.1.1.15), encoded by WP_025070742.1.
- Beta-Alanine + ATP + (R)-Pantoate → AMP + H+ + (R)-Pantothenate + Diphosphate in the cytosol. Pantothenate synthase (EC 6.3.2.1), no gene assigned.
- ATP + (R)-Pantothenate → D-4'-Phosphopantothenate + ADP + H+ in the cytosol. Pantothenate kinase (EC 2.7.1.33), encoded by WP_025070968.1 or WP_036902047.1.
- D-Ribulose 5-phosphate → 3,4-dihydroxy-2-butanone 4-phosphate + Formate + H+ in the cytosol. 3,4-Dihydroxy-2-butanone-4-phosphate synthase (EC 4.1.99.12), encoded by WP_025070823.1.
- 4-(1-D-Ribitylamino)-5-aminouracil + 3,4-dihydroxy-2-butanone 4-phosphate → 6,7-Dimethyl-8-(1-D-ribityl)lumazine + 2 H2O + Phosphate in the cytosol. Riboflavin synthase (EC 2.5.1.78), encoded by WP_004379264.1 or (WP_004379264.1 and WP_025070993.1).
- 2 6,7-Dimethyl-8-(1-D-ribityl)lumazine → 4-(1-D-Ribitylamino)-5-aminouracil + Riboflavin in the cytosol. Riboflavin synthase (EC 2.5.1.9), encoded by WP_004379264.1 or (WP_004379264.1 and WP_025070993.1).
- ATP + Riboflavin → ADP + FMN + H+ in the cytosol. Riboflavin kinase (EC 2.7.1.26), encoded by WP_025069738.1.
- ATP + FMN + H+ → Flavin adenine dinucleotide oxidized + Diphosphate in the cytosol. FMN adenylyltransferase (EC 2.7.7.2), encoded by WP_025069738.1.
- H+ + 1-hydroxy-2-methyl-2-(E)-butenyl 4-diphosphate + Nicotinamide adenine dinucleotide - reduced → Dimethylallyl diphosphate + H2O + Nicotinamide adenine dinucleotide in the cytosol. 1-hydroxy-2-methyl-2-(E)-butenyl 4-diphosphate reductase (dmpp) (EC 1.17.1.2), encoded by WP_025070484.1 or WP_025070780.1.
- Dimethylallyl diphosphate + Isopentenyl diphosphate → Geranyl diphosphate + Diphosphate in the cytosol. Dimethylallyltranstransferase (EC 2.5.1.1), encoded by WP_025069953.1 or WP_025070394.1.
- Geranyl diphosphate + Isopentenyl diphosphate → Farnesyl diphosphate + Diphosphate in the cytosol. Geranyltranstransferase (EC 2.5.1.10), encoded by WP_025069953.1 or WP_025070394.1.
- Farnesyl diphosphate + 5 Isopentenyl diphosphate → All-trans-Octaprenyl diphosphate + 5 Diphosphate in the cytosol. Octaprenyl pyrophosphate synthase (EC 2.5.1.90), encoded by WP_025069953.1.
- 1,4-Dihydroxy-2-naphthoate + All-trans-Octaprenyl diphosphate → 2-Demethylmenaquinone 8 + CO2 + H+ + Diphosphate in the cytosol. 1,4-dihydroxy-2-naphthoate octaprenyltransferase, encoded by WP_025071023.1.
- 1,4-Dihydroxy-2-naphthoate + H+ + All-trans-Octaprenyl diphosphate → 2-Demethylmenaquinol 8 + CO2 + Diphosphate in the cytosol. 1,4-dihydroxy-2-naphthoate octaprenyltransferase (EC 2.5.1.74), encoded by WP_025071023.1.
- 2-Demethylmenaquinol 8 + S-Adenosyl-L-methionine → S-Adenosyl-L-homocysteine + H+ + Menaquinol 8 in the cytosol. S-adenosylmethione:2-demthylmenaquinole methyltransferase (menaquinone 8) (EC 2.1.1.163), encoded by WP_025071057.1.
- Farnesyl diphosphate + 8 Isopentenyl diphosphate → 8 Diphosphate + Undecaprenyl diphosphate in the cytosol. Undecaprenyl diphosphate synthase (EC 2.5.1, 2.5.1.31, 2.5.1.), no gene assigned.
- ATP + GDP → AMP + H+ + Guanosine 3',5'-bis(diphosphate) in the cytosol. GDP diphosphokinase (EC 2.7.6.5), encoded by WP_025070452.1.
- H2O + Guanosine 3',5'-bis(diphosphate) → GDP + Diphosphate in the cytosol. Guanosine-3',5'-bis(diphosphate) 3'-diphosphatase (EC 3.1.7.2), encoded by WP_025070331.1.
- Oxidized glutathione + H+ + Nicotinamide adenine dinucleotide phosphate - reduced ⇌ 2 Reduced glutathione + Nicotinamide adenine dinucleotide phosphate in the cytosol. Glutathione oxidoreductase (EC 1.8.1.7), no gene assigned.
- GTP + H2O → 2-Amino-4-hydroxy-6-(erythro-1,2,3-trihydroxypropyl)dihydropteridine triphosphate + Formate + H+ in the cytosol. GTP cyclohydrolase I (EC 3.5.4.16), encoded by WP_004380346.1 or WP_025070764.1.
- 2-Amino-4-hydroxy-6-(erythro-1,2,3-trihydroxypropyl)dihydropteridine triphosphate + H2O → Dihydroneopterin monophosphate + H+ + Diphosphate in the cytosol. Dihydroneopterin triphosphate pyrophosphatase (EC 3.6.1.67), encoded by WP_025071343.1.
- Dihydroneopterin monophosphate + H2O → Dihydroneopterin + Phosphate in the cytosol. Dihydroneopterin monophosphate dephosphorylase (EC 3.6.1.-), encoded by WP_025071343.1.
- Dihydroneopterin ⇌ 6-hydroxymethyl dihydropterin + Glycolaldehyde in the cytosol. Dihydroneopterin aldolase reversible (EC 4.1.2.25), encoded by WP_025070171.1.
- 6-hydroxymethyl dihydropterin + ATP → 6-hydroxymethyl-dihydropterin pyrophosphate + AMP + H+ in the cytosol. 6-hydroxymethyl-dihydropterin pyrophosphokinase (EC 2.7.6.3), encoded by WP_025070634.1.
- GTP + 3 H2O → 2,5-Diamino-6-(ribosylamino)-4-(3H)-pyrimidinone 5'-phosphate + Formate + 2 H+ + Diphosphate in the cytosol. GTP cyclohydrolase II (25drapp) (EC 3.5.4.25), encoded by WP_025070823.1.
- 2,5-Diamino-6-(ribosylamino)-4-(3H)-pyrimidinone 5'-phosphate + H+ + H2O → 5-Amino-6-(5'-phosphoribosylamino)uracil + Ammonium in the cytosol. Diaminohydroxyphosphoribosylaminopryrimidine deaminase (25drapp) (EC 3.5.4.26), encoded by WP_025069800.1.
- 5-Amino-6-(5'-phosphoribosylamino)uracil + H+ + Nicotinamide adenine dinucleotide phosphate - reduced → 5-Amino-6-(5'-phosphoribitylamino)uracil + Nicotinamide adenine dinucleotide phosphate in the cytosol. 5-amino-6-(5-phosphoribosylamino)uracil reductase (EC 1.1.1.193), encoded by WP_025069800.1.
- 5-Amino-6-(5'-phosphoribitylamino)uracil + H2O → 4-(1-D-Ribitylamino)-5-aminouracil + Phosphate in the cytosol. Pyrimidine phosphatase (EC 3.1.3.-), no gene assigned.
- ATP + GTP → AMP + Guanosine 3'-diphosphate 5'-triphosphate + H+ in the cytosol. GTP diphosphokinase (EC 2.7.6.5), encoded by WP_025070452.1.
- Guanosine 3'-diphosphate 5'-triphosphate + H2O → GTP + Diphosphate in the cytosol. Guanosine 3'-diphosphate 5'-triphosphate 3'-diphosphatase (EC 3.1.7.2), encoded by WP_025070331.1.
- Chorismate ⇌ Isochorismate in the cytosol. Isochorismate synthase (EC 5.4.4.2), encoded by WP_025071380.1.
- H+ + 1-hydroxy-2-methyl-2-(E)-butenyl 4-diphosphate + Nicotinamide adenine dinucleotide - reduced → H2O + Isopentenyl diphosphate + Nicotinamide adenine dinucleotide in the cytosol. 1-hydroxy-2-methyl-2-(E)-butenyl 4-diphosphate reductase (ipdp) (EC 1.17.1.2), encoded by WP_025070484.1 or WP_025070780.1.
- 3-Methyl-2-oxobutanoate + H2O + 5,10-Methylenetetrahydrofolate → 2-Dehydropantoate + 5,6,7,8-Tetrahydrofolate in the cytosol. 3-methyl-2-oxobutanoate hydroxymethyltransferase (EC 2.1.2.11), encoded by WP_025070731.1.
- 2-Dehydropantoate + H+ + Nicotinamide adenine dinucleotide phosphate - reduced → Nicotinamide adenine dinucleotide phosphate + (R)-Pantoate in the cytosol. 2-dehydropantoate 2-reductase (EC 1.1.1.169), no gene assigned.
- H2O + Nicotinamide adenine dinucleotide → AMP + 2 H+ + NMN in the cytosol. NAD diphosphatase (EC 3.6.1.9), encoded by WP_025071284.1 or WP_025071357.1.
- H2O + NMN → H+ + Nicotinamide + Alpha-D-Ribose 5-phosphate in the cytosol. NMN nucleosidase (EC 3.2.2.14), no gene assigned.
- H2O + Nicotinamide → Nicotinate + Ammonium in the cytosol. Nicotinamidase (EC 3.5.1.19), no gene assigned.
- ATP + Nicotinamide adenine dinucleotide → ADP + H+ + Nicotinamide adenine dinucleotide phosphate in the cytosol. NAD kinase (EC 2.7.1.23), no gene assigned.
- ATP + Deamino-NAD+ + Ammonium → AMP + H+ + Nicotinamide adenine dinucleotide + Diphosphate in the cytosol. NAD synthase (nh3) (EC 6.3.1.5), encoded by WP_025070981.1.
- N-((R)-4-Phosphopantothenoyl)-L-cysteine + H+ → CO2 + Pantetheine 4'-phosphate in the cytosol. Phosphopantothenoylcysteine decarboxylase (EC 4.1.1.36), no gene assigned.
- ATP + H+ + Pantetheine 4'-phosphate → Dephospho-CoA + Diphosphate in the cytosol. Pantetheine-phosphate adenylyltransferase (EC 2.7.7.3), encoded by WP_025069958.1.
- ATP + Dephospho-CoA → ADP + Coenzyme A + H+ in the cytosol. Dephospho-CoA kinase (EC 2.7.1.24), encoded by WP_036902129.1.
- 2-Succinyl-6-hydroxy-2,4-cyclohexadiene-1-carboxylate → H2O + O-Succinylbenzoate in the cytosol. O-succinylbenzoate-CoA synthase (EC 4.2.1.113), encoded by WP_025070739.1.
- ATP + Coenzyme A + O-Succinylbenzoate → AMP + Diphosphate + O-Succinylbenzoyl-CoA in the cytosol. O-succinylbenzoate-CoA ligase (EC 6.2.1.26), encoded by WP_025070740.1.
- H+ + O-Succinylbenzoyl-CoA → 1,4-dihydroxy-2-napthoyl-CoA + H2O in the cytosol. 1,4-dihydroxy-2-napthoyl-CoA synthase, encoded by WP_025070738.1.
- 1,4-dihydroxy-2-napthoyl-CoA + H2O → Coenzyme A + 1,4-Dihydroxy-2-naphthoate + H+ in the cytosol. 1,4-dihydroxy-2-napthoyl-CoA thioesterase, no gene assigned.
- O-Succinylbenzoyl-CoA → Coenzyme A + 1,4-Dihydroxy-2-naphthoate in the cytosol. Naphthoate synthase (EC 4.1.3.36), encoded by WP_025070738.1.
- ATP + Thiamin → ADP + H+ + Thiamin monophosphate in the cytosol. Thiamine kinase (EC 2.7.1.89), no gene assigned.
- ATP + Thiamin monophosphate → ADP + Thiamine diphosphate in the cytosol. Thiamine-phosphate kinase (EC 2.7.4.16), encoded by WP_025070788.1.
- D-Alanine + Pyridoxal 5'-phosphate → Pyridoxamine 5'-phosphate + Pyruvate in the cytosol. D-alanine transaminase, encoded by WP_025070351.1.
- H2O + Pyridoxamine 5'-phosphate → Phosphate + Pyridoxamine in the cytosol. Hypothetical enyme (EC 3.1.3.74), no gene assigned.
- ATP + Pyridoxamine → ADP + H+ + Pyridoxamine 5'-phosphate in the cytosol. Pyridoxamine kinase (EC 2.7.1.35), encoded by WP_025069919.1.
- H2O + O2 + Pyridoxamine 5'-phosphate → Hydrogen peroxide + Ammonium + Pyridoxal 5'-phosphate in the cytosol. Pyridoxamine 5'-phosphate oxidase (EC 1.4.3.5), no gene assigned.
- L-Alanine + Pyridoxal 5'-phosphate → Pyridoxamine 5'-phosphate + Pyruvate in the cytosol. Alanine transaminase, encoded by WP_025070351.1.
- H2O + Pyridoxal 5'-phosphate → Phosphate + Pyridoxal in the cytosol. Pyridoxal 5-phosphate phosphatase (EC 3.1.3.74), encoded by WP_025069898.1.
- ATP + Pyridoxal → ADP + H+ + Pyridoxal 5'-phosphate in the cytosol. Pyridoxal kinase (EC 2.7.1.35), encoded by WP_025069919.1.
- H2O + Pyridoxine 5'-phosphate → Phosphate + Pyridoxine in the cytosol. Pyridoxine 5-phosphate phosphatase (EC 3.1.3.74), encoded by WP_025069898.1.
- ATP + Pyridoxine → ADP + H+ + Pyridoxine 5'-phosphate in the cytosol. Pyridoxine kinase (EC 2.7.1.35), encoded by WP_025069919.1.

Subsystem: Cofactor and Prosthetic Group Biosynthesis